One subsystem of Lactobacillus amylovorus CAG:719 (Tjmoutinho/Lactobacillus), a genome-scale metabolic model of Lactobacillus amylovorus CAG:719: 7 reactions and 9 genes.
The model file names no subsystems; reactions are grouped by the subsystem or pathway that their identifiers have in BiGG, VMH, KEGG or MetaCyc, so a group may be only a fragment of its pathway.

reaction | equation | compartment | EC | gene rule | PMID
D-xylose aldose-ketose-isomerase | Xylose ⇌ D-Lyxulose | cytosol | 5.3.1.5 | 1263084_._3_._peg_._1159 | -
UTP:alpha-D-glucose-1-phosphate uridylyltransferase | UTP + Glucose-1-phosphate ⇌ PPi + UDP-glucose | cytosol | 2.7.7.9 | 1263084_._3_._peg_._300 or 1263084_._3_._peg_._937 | -
rxn05122 | H2O + Digalacturonate ⇌ 2 D-Galacturonate | cytosol | 3.2.1.67 | 1263084_._3_._peg_._488 | -
L-ribulose-5-phosphate 3-epimerase | L-ribulose-5-phosphate ⇌ L-Xylulose 5-phosphate | cytosol | 5.-.-.-, 5.1.3.1, 5.1.3.22 | 1263084_._3_._peg_._1511 | -
L-Arabitol:NADP+ 1-oxidoreductase | NADP + L-Lyxitol ⇌ NADPH + H+ + L-Arabinose | cytosol | 1.1.1.21 | 1263084_._3_._peg_._1853 or 1263084_._3_._peg_._244 | -
L-Arabinose aldose-ketose-isomerase | L-Arabinose ⇌ L-Ribulose | cytosol | 5.3.1.4 | 1263084_._3_._peg_._1519 | -
L-xylulose 1-phosphate glycolaldehyde-lyase (glycerone-phosphate-forming) | L-Xylulose 1-phosphate ⇌ Glycerone-phosphate + Glycolaldehyde | cytosol | 4.1.2.19 | 1263084_._3_._peg_._958 | -

Subsystem: Pentose and glucuronate interconversions